KBase model GCF_000025925.1: Peptidoglycan biosynthesis
Organism: Xylanibacter ruminicola 23
7 reactions and 4 genes.
The model file names no subsystems; reactions are grouped by the subsystem or pathway that their identifiers have in BiGG, VMH, KEGG or MetaCyc, so a group may be only a fragment of its pathway.

1. Undecaprenyl-diphosphate phosphohydrolase (rxn03901_c0), EC 3.6.1.27
   H2O + Bactoprenyl diphosphate => Phosphate + 2 H+ + Undecaprenylphosphate  (cytosol)
   Genes: PRU_RS09485

2. UDPMurAc(oyl-L-Ala-D-gamma-Glu-L-Lys-D-Ala-D-Ala):undecaprenyl-phosphate phospho-N-acetylmuramoyl-pentapeptide-transferase (rxn03903_c0), EC 2.7.8.13
   Undecaprenylphosphate + UDPMurAc(oyl-L-Ala-D-gamma-Glu-L-Lys-D-Ala-D-Ala) <=> UMP + MurAc(oyl-L-Ala-D-gamma-Glu-L-Lys-D-Ala-D-Ala)-diphospho- undecaprenol  (cytosol)
   Genes: PRU_RS12000

3. UDP-N-acetylmuramoyl-L-alanyl-gamma-D-glutamyl-meso-2,6-diaminopimeloyl-D-alanyl-D-alanine:undecaprenyl-phosphate phospho-N-acetylmuramoyl-pentapeptide-transferase (rxn03904_c0), EC 2.7.8.13
   Undecaprenylphosphate + UDP-N-acetylmuramoyl-L-alanyl-D-glutamyl-6-carboxy-L-lysyl-D-alanyl- D-alanine <=> UMP + Undecaprenyl-diphospho-N-acetylmuramoyl-L-alanyl-D-glutamyl-meso-2-6-diaminopimeloyl-D-alanyl-D-alanine  (cytosol)
   Genes: PRU_RS12000

4. UDP-N-acetyl-D-glucosamine:undecaprenyl-diphospho-N-acetylmuramoyl-L-alanyl-gamma-D-glutamyl-meso-2,6-diaminopimeloyl-D-alanyl-D-alanine 4-beta-N-acetylglucosaminlytransferase (rxn03408_c0), EC 2.4.1.227
   UDP-N-acetylglucosamine + Undecaprenyl-diphospho-N-acetylmuramoyl-L-alanyl-D-glutamyl-meso-2-6-diaminopimeloyl-D-alanyl-D-alanine <=> UDP + Undecaprenyl-diphospho-N-acetylmuramoyl--N-acetylglucosamine-L-ala-D-glu-meso-2-6-diaminopimeloyl-D-ala-D-ala  (cytosol)
   Genes: murG [PRU_RS12015]

5. Undecaprenyl-diphospho-N-acetylmuramoyl-(N-acetylglucosamine)- (rxn03409_c0), EC 6.3.1.2
   ATP + NH3 + Undecaprenyl-diphospho-N-acetylmuramoyl--N-acetylglucosamine-L-ala-D-glu-meso-2-6-diaminopimeloyl-D-ala-D-ala => ADP + Phosphate + H+ + Undecaprenyl-diphospho-N-acetylmuramoyl-(N-acetylglucosamine)-L-alanyl-D-glutaminyl-meso-2,6-diaminopimeloyl-D-alanyl-D-alanine  (cytosol)
   Genes: PRU_RS10690

6. UDP-N-acetyl-D-glucosamine:N-acetyl-alpha-D-muramyl(oyl-L-Ala-gamma-D-Glu-L-Lys-D-Ala-D-Ala)-diphosphoundecaprenol 4-beta-N-acetylglucosaminlytransferase (rxn03933_c0), EC 2.4.1.227
   UDP-N-acetylglucosamine + MurAc(oyl-L-Ala-D-gamma-Glu-L-Lys-D-Ala-D-Ala)-diphospho- undecaprenol <=> UDP + Undecaprenyl-diphospho-N-acetylmuramoyl-(N-acetylglucosamine)-L-alanyl-gamma-D-glutamyl-L-lysyl-D-alanyl-D-alanine  (cytosol)
   Genes: murG [PRU_RS12015]

7. Undecaprenyl-diphospho-N-acetylmuramoyl-(N-acetylglucosamine)-L-alanyl-gamma-D-glutamyl-L-lysyl-D-alanyl-D-alanine:ammonia ligase (ADP-forming) (rxn03407_c0), EC 6.3.5.-
   ATP + NH3 + Undecaprenyl-diphospho-N-acetylmuramoyl-(N-acetylglucosamine)-L-alanyl-gamma-D-glutamyl-L-lysyl-D-alanyl-D-alanine => ADP + Phosphate + H+ + Undecaprenyl-diphospho-N-acetylmuramoyl-(N-acetylglucosamine)-L-alanyl-D-isoglutaminyl-L-lysyl-D-alanyl-D-alanine  (cytosol)
   Genes: PRU_RS10690